# Selenocompound metabolism - Alteromonas macleodii ATCC 27126
KEGG pathway amac00450
Organism: Alteromonas macleodii ATCC 27126 (Prokaryotes > Bacteria > other Gammaproteobacteria > Alteromonas)
The steps and any description are KEGG's general ones. This genome's genes are matched to them by orthology.
Class: Metabolism > Metabolism of other amino acids

[Reactions]
L-Selenocysteine => L-Alanine + Hydrogen selenide. L-Selenocysteine + Reduced acceptor <=> Hydrogen selenide + L-Alanine + Acceptor (R03599, EC 4.4.1.16). Catalysed by cysteine desulfurase / selenocysteine lyase: MASE_12870.
Selenate => Adenylyl selenate. ATP + Selenate <=> Diphosphate + Adenylyl selenate (R04929, EC 2.7.7.4). Catalysed by sulfate adenylyltransferase subunit 1: MASE_05715; sulfate adenylyltransferase subunit 2: MASE_05735.
L-Selenocystathionine => Selenohomocysteine. L-Selenocystathionine + H2O <=> Selenohomocysteine + Ammonia + Pyruvate (R04941, EC 4.4.1.13). Catalysed by cysteine-S-conjugate beta-lyase: MASE_09945, MASE_15035.
Selenohomocysteine => L-Selenomethionine. Selenohomocysteine + 5-Methyltetrahydropteroyltri-L-glutamate <=> L-Selenomethionine + Tetrahydropteroyltri-L-glutamate (R09365, EC 2.1.1.13, 2.1.1.14). Catalysed by 5-methyltetrahydrofolate--homocysteine methyltransferase: metH (MASE_04995); 5-methyltetrahydropteroyltriglutamate--homocysteine methyltransferase: MASE_10875.
L-Selenomethionine => Selenomethionyl-tRNA(Met). ATP + L-Selenomethionine + tRNA(Met) <=> AMP + Diphosphate + Selenomethionyl-tRNA(Met) (R04773, EC 6.1.1.10). Catalysed by methionyl-tRNA synthetase: metG (MASE_11500).
Selenite => Hydrogen selenide. Hydrogen selenide + 3 NADP+ + 3 H2O <=> Selenite + 3 NADPH + 5 H+ (R03596, EC 1.8.1.9). Catalysed by thioredoxin reductase (NADPH): MASE_08535.
Methylselenic acid => Methaneselenol. 2 NADPH + 2 H+ + Methylselenic acid <=> 2 NADP+ + 2 H2O + Methaneselenol (R09372, EC 1.8.1.9). Catalysed by thioredoxin reductase (NADPH): MASE_08535.
